Biosynthesis of unsaturated fatty acids in Thermoanaerobacter sp. (strain X513)
Subsystem of Path2Models BMID000000141721, a genome-scale metabolic model of Thermoanaerobacter sp. (strain X513). It holds 6 reactions and 6 genes.
The model assigns no subsystems; reactions are grouped by the KEGG pathway of their KEGG reaction, so a group may be only a fragment of its pathway. Arrows are two-way because the pipeline did not curate directions.

- H2O + (2E)-Octadecenoyl-[acp] ⇌ 3-Hydroxyoctadecanoyl-[acp] in the intracellular. R07764 (EC 4.2.1.134), encoded by Thet_0149.
- H(+) + 3-Oxostearoyl-[acp] + NADPH ⇌ 3-Hydroxyoctadecanoyl-[acp] + NADP(+) in the intracellular. R07763 (EC 1.1.1.100), encoded by Thet_0043 or Thet_1177.
- H(+) + 3-oxooctadecanoyl-CoA(4-) + NADPH ⇌ 3-hydroxyoctadecanoyl-CoA(4-) + NADP(+) in the intracellular. R07759 (EC 1.1.1.-, 1.1.1.211, 1.1.1.330), encoded by Thet_0043 or Thet_1177.
- CO(2) + 3-Oxostearoyl-[acp] + holo-[acyl-carrier protein] ⇌ carboxyacetyl-[acyl-carrier protein] + palmitoyl-[acyl-carrier protein] in the intracellular. R07762 (EC 2.3.1.179, 2.3.1.199, 2.3.1.41), encoded by Thet_1179.
- H(+) + NADH(2-) + (2E)-Octadecenoyl-[acp] ⇌ Octadecanoyl-[acyl-carrier protein] + NAD(+) in the intracellular. R07765 (EC 1.3.1.93), encoded by Thet_1175.
- H2O + palmitoyl-CoA ⇌ H(+) + palmitate + CoA in the intracellular. Palmitoyl-CoA hydrolase (EC 3.1.2.2, 3.1.2.22), encoded by Thet_1852.

Genes: Thet_0149, Thet_1179, Thet_0043, Thet_1177, Thet_1175, Thet_1852